One subsystem of S49_minglc_871_04-11-2021 (andreas-wagner-uzh/community-assembly-2022), a genome-scale metabolic model of an organism or community that the file does not name: 775 reactions (part 1 of 3).
The model file names no subsystems; reactions are grouped by the subsystem or pathway that their identifiers have in BiGG, VMH, KEGG or MetaCyc, so a group may be only a fragment of its pathway.

- 14glucan [extracellular space] => 14glucan [periplasm]. ijo1366_T_ECOLI_1392_14GLUCANtexi, no gene assigned.
- 14glucan [periplasm] + H2O [cytosol] + ATP [cytosol] => 1,4-alpha-D-glucan [cytosol] + ADP [cytosol] + Phosphate [cytosol] + H+ [cytosol]. ijo1366_T_ECOLI_1393_14GLUCANabcpp, no gene assigned.
- sulfac [extracellular space] <=> sulfac [periplasm]. ijo1366_T_ECOLI_2034_SULFACtex, no gene assigned.
- H2O [cytosol] + ATP [cytosol] + sulfac [periplasm] => ADP [cytosol] + Phosphate [cytosol] + H+ [cytosol] + Sulfoacetate [cytosol]. ijo1366_T_ECOLI_1633_SULFACabcpp, no gene assigned.
- acolipa [periplasm] => acolipa [extracellular space]. ECOLI_1464_ACOLIPAtex_nottransport, no gene assigned.
- D-Malate [extracellular space] <=> D-Malate [periplasm]. ijo1366_T_ECOLI_1935_MALDtex, no gene assigned.
- 2 H+ [periplasm] + D-Malate [periplasm] => 2 H+ [cytosol] + mal-D [cytosol]. ijo1366_T_ECOLI_1367_MALDt2_2pp, no gene assigned.
- Glycerate [extracellular space] <=> Glycerate [periplasm]. ijo1366_T_ECOLI_1818_GLYCAtex, no gene assigned.
- H+ [periplasm] + Glycerate [periplasm] <=> H+ [cytosol] + glyc-R [cytosol]. ijo1366_T_ECOLI_1819_GLYCAt2rpp, no gene assigned.
- H2O [cytosol] + ATP [cytosol] + 4-(Trimethylammonio)but-2-enoate [periplasm] => ADP [cytosol] + Phosphate [cytosol] + H+ [cytosol] + 4-(Trimethylammonio)but-2-enoate [cytosol]. ijo1366_T_ECOLI_1544_CTBTabcpp, no gene assigned.
- H+ [periplasm] + 4-(Trimethylammonio)but-2-enoate [periplasm] <=> H+ [cytosol] + 4-(Trimethylammonio)but-2-enoate [cytosol]. ijo1366_T_ECOLI_1677_CTBTt2rpp, no gene assigned.
- H2O [cytosol] + ATP [cytosol] + 1,2-dioctadec-11-enoyl-sn-glycerol 3-phosphate [cytosol] => ADP [cytosol] + Phosphate [cytosol] + H+ [cytosol] + pa181 [periplasm]. ijo1366_T_ECOLI_1603_PA181abcpp, no gene assigned.
- dAMP [extracellular space] <=> dAMP [periplasm]. ijo1366_T_ECOLI_1693_DAMPtex, no gene assigned.
- 2,5-Diaminopentanoate [extracellular space] <=> 2,5-Diaminopentanoate [periplasm]. ijo1366_T_ECOLI_1997_ORNtex, no gene assigned.
- H2O [cytosol] + ATP [cytosol] + 2,5-Diaminopentanoate [periplasm] => ADP [cytosol] + Phosphate [cytosol] + H+ [cytosol] + orn [cytosol]. ijo1366_T_ECOLI_1596_ORNabcpp, no gene assigned.
- ptrc [periplasm] + orn [cytosol] <=> Putrescine [cytosol] + 2,5-Diaminopentanoate [periplasm]. ijo1366_T_ECOLI_1996_PTRCORNt7pp, no gene assigned.
- arg-L [periplasm] + orn [cytosol] <=> L-Arginine [cytosol] + 2,5-Diaminopentanoate [periplasm]. ijo1366_T_ECOLI_1510_ARGORNt7pp, no gene assigned.
- L-Arginine [cytosol] + H+ [periplasm] => arg-L [periplasm] + H+ [cytosol]. ijo1366_T_ECOLI_1507_ARGt3pp, no gene assigned.
- arg-L [extracellular space] <=> arg-L [periplasm]. ijo1366_T_ECOLI_1508_ARGtex, no gene assigned.
- H2O [cytosol] + ATP [cytosol] + arg-L [periplasm] => ADP [cytosol] + Phosphate [cytosol] + L-Arginine [cytosol] + H+ [cytosol]. ijo1366_T_ECOLI_1509_ARGabcpp, no gene assigned.
- arg-L [periplasm] + agm [cytosol] <=> L-Arginine [cytosol] + agm [periplasm]. ijo1366_T_ECOLI_1476_ARGAGMt7pp, no gene assigned.
- agm [extracellular space] <=> agm [periplasm]. ijo1366_T_ECOLI_1477_AGMtex, no gene assigned.
- Fumarate [extracellular space] <=> Fumarate [periplasm]. ijo1366_T_ECOLI_1763_FUMtex, no gene assigned.
- 2 H+ [periplasm] + Fumarate [periplasm] => 2 H+ [cytosol] + fum [cytosol]. ijo1366_T_ECOLI_1764_FUMt2_2pp, no gene assigned.
- Succinate [cytosol] + Fumarate [periplasm] <=> succ [periplasm] + fum [cytosol]. T_ECOLI_1766_SUCFUMtpp, no gene assigned.
- Succinate [extracellular space] <=> succ [periplasm]. ijo1366_T_ECOLI_2032_SUCCtex, no gene assigned.
- succ [periplasm] + 2 H+ [periplasm] => Succinate [cytosol] + 2 H+ [cytosol]. ijo1366_T_ECOLI_1373_SUCCt2_2pp, no gene assigned.
- Succinate [cytosol] + tartr-L [periplasm] <=> succ [periplasm] + tartr-L [cytosol]. ijo1366_T_ECOLI_2031_TARTRt7pp, no gene assigned.
- succ [periplasm] + 3 H+ [periplasm] => Succinate [cytosol] + 3 H+ [cytosol]. ijo1366_T_ECOLI_1377_SUCCt2_3pp, no gene assigned.
- Succinate [cytosol] + H+ [periplasm] => succ [periplasm] + H+ [cytosol]. ijo1366_T_ECOLI_1879_SUCCt3pp, no gene assigned.
- Succinate [cytosol] + cit [periplasm] => succ [periplasm] + Citrate [cytosol]. ijo1366_T_ECOLI_1658_CITt7pp, no gene assigned.
- H+ [periplasm] + Citrate [cytosol] => H+ [cytosol] + cit [periplasm]. Citrate transport out via proton antiport (periplasm), no gene assigned.
- cit [extracellular space] <=> cit [periplasm]. ijo1366_T_ECOLI_1657_CITtex, no gene assigned.
- 3 H+ [periplasm] + Fumarate [periplasm] => 3 H+ [cytosol] + fum [cytosol]. ijo1366_T_ECOLI_1765_FUMt2_3pp, no gene assigned.
- maltpt [extracellular space] => maltpt [periplasm]. ijo1366_T_ECOLI_1940_MALTPTtexi, no gene assigned.
- H2O [cytosol] + ATP [cytosol] + maltpt [periplasm] => ADP [cytosol] + Phosphate [cytosol] + H+ [cytosol] + Maltopentaose [cytosol]. ijo1366_T_ECOLI_1584_MALTPTabcpp, no gene assigned.
- 2agpe181 [periplasm] => 2-Acyl-sn-glycero-3-phosphoethanolamine (n-C18:1) [cytosol]. ijo1366_T_ECOLI_1410_2AGPE181tipp, no gene assigned.
- 2hdecg3p [periplasm] => 2-hexadecanoyl-sn-glycerol 3-phosphate [cytosol]. ijo1366_T_ECOLI_1426_2AGPA160tipp, no gene assigned.
- Sorbitol [extracellular space] <=> Sorbitol [periplasm]. ijo1366_T_ECOLI_2022_SBTtex, no gene assigned.
- Phosphoenolpyruvate [cytosol] + Sorbitol [periplasm] => Pyruvate [cytosol] + sbt6p [cytosol]. ijo1366_T_ECOLI_2001_SBTptspp, no gene assigned.
- pyr [periplasm] + H+ [periplasm] <=> Pyruvate [cytosol] + H+ [cytosol]. ijo1366_T_ECOLI_1874_PYRt2rpp, no gene assigned.
- Propanal [cytosol] <=> Propanal [periplasm]. ijo1366_T_ECOLI_2009_PPALtpp, no gene assigned.
- ppal [extracellular space] <=> Propanal [periplasm]. ijo1366_T_ECOLI_2010_PPALtex, no gene assigned.
- progly [extracellular space] <=> progly [periplasm]. ijo1366_T_ECOLI_2014_PROGLYtex, no gene assigned.
- H2O [cytosol] + ATP [cytosol] + progly [periplasm] => ADP [cytosol] + Phosphate [cytosol] + H+ [cytosol] + L-Prolinylglycine [cytosol]. ijo1366_T_ECOLI_1628_PROGLYabcpp, no gene assigned.
- H+ [periplasm] + fe3dcit [extracellular space] => H+ [cytosol] + fe3dcit [periplasm]. ijo1366_T_ECOLI_1737_FE3DCITtonex, no gene assigned.
- H2O [cytosol] + ATP [cytosol] + fe3dcit [periplasm] => ADP [cytosol] + Phosphate [cytosol] + H+ [cytosol] + 2 Citrate [cytosol] + fe3 [cytosol]. ijo1366_T_ECOLI_1553_FE3DCITabcpp, no gene assigned.
- urea [extracellular space] <=> urea [periplasm]. ijo1366_T_ECOLI_2064_UREAtex, no gene assigned.
- urea [periplasm] <=> urea [cytosol]. ijo1366_T_ECOLI_2065_UREAtpp, no gene assigned.
- orot [extracellular space] <=> orot [periplasm]. ijo1366_T_ECOLI_1998_OROTtex, no gene assigned.
- 2 H+ [periplasm] + orot [periplasm] => 2 H+ [cytosol] + orot [cytosol]. ijo1366_T_ECOLI_1372_OROTt2_2pp, no gene assigned.
- acmum [extracellular space] => acmum [periplasm]. ijo1366_T_ECOLI_1460_ACMUMtex, no gene assigned.
- Phosphoenolpyruvate [cytosol] + acmum [periplasm] => Pyruvate [cytosol] + N-acetylmuramate 6-phosphate [cytosol]. ijo1366_T_ECOLI_1461_ACMUMptspp, no gene assigned.
- lcts [extracellular space] <=> LACT [periplasm]. ijo1366_T_ECOLI_1929_LCTStex, no gene assigned.
- H+ [periplasm] + LACT [periplasm] <=> H+ [cytosol] + LACT [cytosol]. ijo1366_T_ECOLI_1853_LCTStpp, no gene assigned.
- H+ [periplasm] + LACT [cytosol] => H+ [cytosol] + LACT [periplasm]. ijo1366_T_ECOLI_1852_LCTSt3ipp, no gene assigned.
- H2S [cytosol] => h2s [periplasm]. ijo1366_T_ECOLI_1903_H2St1pp, no gene assigned.
- h2s [extracellular space] <=> h2s [periplasm]. ijo1366_T_ECOLI_1904_H2Stex, no gene assigned.
- mmet [extracellular space] <=> mmet [periplasm]. ijo1366_T_ECOLI_1957_MMETtex, no gene assigned.
- H+ [periplasm] + mmet [periplasm] => H+ [cytosol] + mmet [cytosol]. ijo1366_T_ECOLI_1860_MMETt2pp, no gene assigned.
- manglyc [extracellular space] <=> manglyc [periplasm]. ijo1366_T_ECOLI_1947_MANGLYCtex, no gene assigned.
- Phosphoenolpyruvate [cytosol] + manglyc [periplasm] => Pyruvate [cytosol] + 2(alpha-D-Mannosyl-6-phosphate)-D-glycerate [cytosol]. ijo1366_T_ECOLI_1948_MANGLYCptspp, no gene assigned.
- fuc-L [extracellular space] <=> fuc-L [periplasm]. ijo1366_T_ECOLI_1761_FUCtex, no gene assigned.
- H+ [periplasm] + fuc-L [periplasm] <=> H+ [cytosol] + fuc-L [cytosol]. ijo1366_T_ECOLI_1762_FUCtpp, no gene assigned.
- glcn [extracellular space] <=> glcn [periplasm]. ijo1366_T_ECOLI_1800_GLCNtex, no gene assigned.
- H+ [periplasm] + glcn [periplasm] <=> H+ [cytosol] + glcn [cytosol]. ijo1366_T_ECOLI_1801_GLCNt2rpp, no gene assigned.
- sucr [extracellular space] <=> sucr [periplasm]. ijo1366_T_ECOLI_2033_SUCRtex, no gene assigned.
- Phosphoenolpyruvate [cytosol] + sucr [periplasm] => Pyruvate [cytosol] + suc6p [cytosol]. ijo1366_T_ECOLI_2002_SUCptspp, no gene assigned.
- H2O [cytosol] + ATP [cytosol] + crn [periplasm] => ADP [cytosol] + Phosphate [cytosol] + H+ [cytosol] + crn [cytosol]. ijo1366_T_ECOLI_1543_CRNabcpp, no gene assigned.
- H+ [periplasm] + crn [periplasm] <=> H+ [cytosol] + crn [cytosol]. ijo1366_T_ECOLI_1674_CRNt2rpp, no gene assigned.
- pnto-R [extracellular space] <=> pnto-R [periplasm]. ijo1366_T_ECOLI_2007_PNTOtex, no gene assigned.
- pnto-R [periplasm] + na1 [periplasm] => pnto-R [cytosol] + na1 [cytosol]. ijo1366_T_ECOLI_1969_PNTOt4pp, no gene assigned.
- H+ [periplasm] + na1 [cytosol] => H+ [cytosol] + na1 [periplasm]. ijo1366_T_ECOLI_1864_NAt3pp, no gene assigned.
- gly [periplasm] + na1 [periplasm] => Glycine [cytosol] + na1 [cytosol]. ijo1366_T_ECOLI_1813_GLYt4pp, no gene assigned.
- gly [periplasm] + H+ [periplasm] <=> Glycine [cytosol] + H+ [cytosol]. ijo1366_GLYt2pp_copy2, no gene assigned.
- 2 H+ [periplasm] + na1 [cytosol] => 2 H+ [cytosol] + na1 [periplasm]. ijo1366_T_ECOLI_1369_NAt3_2pp, no gene assigned.
- glu-L [periplasm] + na1 [periplasm] => L-Glutamate [cytosol] + na1 [cytosol]. ijo1366_T_ECOLI_1810_GLUt4pp, no gene assigned.
- glu-L [periplasm] + H+ [periplasm] <=> L-Glutamate [cytosol] + H+ [cytosol]. ijo1366_T_ECOLI_1809_GLUt2rpp, no gene assigned.
- glu-L [periplasm] + 4abut [cytosol] <=> L-Glutamate [cytosol] + 4abut [periplasm]. ijo1366_T_ECOLI_1440_GLUABUTt7pp, no gene assigned.
- H+ [periplasm] + 4abut [periplasm] => H+ [cytosol] + 4abut [cytosol]. ijo1366_T_ECOLI_1442_ABUTt2pp, no gene assigned.
- 4abut [extracellular space] <=> 4abut [periplasm]. ijo1366_T_ECOLI_1441_ABUTtex, no gene assigned.
- 3 H+ [periplasm] + 2 na1 [cytosol] => 3 H+ [cytosol] + 2 na1 [periplasm]. ijo1366_T_ECOLI_1375_NAt3_1p5pp, no gene assigned.
- ser-L [periplasm] + na1 [periplasm] => L-Serine [cytosol] + na1 [cytosol]. ijo1366_T_ECOLI_1972_SERt4pp, no gene assigned.
- ser-L [periplasm] + H+ [periplasm] <=> L-Serine [cytosol] + H+ [cytosol]. ijo1366_T_ECOLI_1877_SERt2rpp, no gene assigned.
- Ca2+ [cytosol] + na1 [periplasm] <=> ca2 [periplasm] + na1 [cytosol]. ijo1366_T_ECOLI_1647_CAt6pp, no gene assigned.
- ca2 [extracellular space] <=> ca2 [periplasm]. ijo1366_T_ECOLI_1648_CA2tex, no gene assigned.
- ac [periplasm] + na1 [periplasm] => Acetate [cytosol] + na1 [cytosol]. ijo1366_T_ECOLI_1448_ACt4pp, no gene assigned.
- ac [periplasm] + H+ [periplasm] <=> Acetate [cytosol] + H+ [cytosol]. ijo1366_T_ECOLI_1447_ACt2rpp, no gene assigned.
- glyclt [periplasm] + na1 [periplasm] => glyclt [cytosol] + na1 [cytosol]. ijo1366_T_ECOLI_1827_GLYCLTt4pp, no gene assigned.
- H+ [periplasm] + glyclt [periplasm] <=> H+ [cytosol] + glyclt [cytosol]. ijo1366_T_ECOLI_1826_GLYCLTt2rpp, no gene assigned.
- pro-L [periplasm] + na1 [periplasm] => L-Proline [cytosol] + na1 [cytosol]. ijo1366_T_ECOLI_1971_PROt4pp, no gene assigned.
- H+ [periplasm] + pro-L [periplasm] <=> H+ [cytosol] + L-Proline [cytosol]. ijo1366_T_ECOLI_1871_PROt2rpp, no gene assigned.
- ppa [periplasm] + na1 [periplasm] => ppa [cytosol] + na1 [cytosol]. ijo1366_T_ECOLI_1970_PPAt4pp, no gene assigned.
- thr-L [periplasm] + na1 [periplasm] => L-Threonine [cytosol] + na1 [cytosol]. ijo1366_T_ECOLI_1973_THRt4pp, no gene assigned.
- H+ [periplasm] + L-Threonine [cytosol] => H+ [cytosol] + thr-L [periplasm]. ijo1366_T_ECOLI_1880_THRt2pp, no gene assigned.
- H2O [cytosol] + ATP [cytosol] + thr-L [periplasm] => ADP [cytosol] + Phosphate [cytosol] + H+ [cytosol] + L-Threonine [cytosol]. ijo1366_T_ECOLI_1636_THRabcpp, no gene assigned.
- H+ [periplasm] + thr-L [periplasm] <=> H+ [cytosol] + L-Threonine [cytosol]. ijo1366_T_ECOLI_1881_THRt2rpp, no gene assigned.
- thr-L [extracellular space] <=> thr-L [periplasm]. ijo1366_T_ECOLI_2039_THRtex, no gene assigned.
- inost [periplasm] + na1 [periplasm] => inost [cytosol] + na1 [cytosol]. ijo1366_T_ECOLI_1918_INOSTt4pp, no gene assigned.
- L-Alanine [periplasm] + na1 [periplasm] => L-Alanine [cytosol] + na1 [cytosol]. ijo1366_T_ECOLI_1487_ALAt4pp, no gene assigned.
- L-Alanine [periplasm] + H+ [periplasm] <=> L-Alanine [cytosol] + H+ [cytosol]. ijo1366_ALAt2pp_copy2, no gene assigned.
- glcur1p [extracellular space] <=> glcur1p [periplasm]. ijo1366_T_ECOLI_1806_GLCUR1Ptex, no gene assigned.
- galt [extracellular space] <=> galt [periplasm]. ijo1366_T_ECOLI_1785_GALTtex, no gene assigned.
- Phosphoenolpyruvate [cytosol] + galt [periplasm] => Pyruvate [cytosol] + galt1p [cytosol]. ijo1366_T_ECOLI_1786_GALTptspp, no gene assigned.
- g3ps [extracellular space] <=> g3ps [periplasm]. ijo1366_T_ECOLI_1772_G3PStex, no gene assigned.
- H2O [cytosol] + ATP [cytosol] + g3ps [periplasm] => ADP [cytosol] + Phosphate [cytosol] + H+ [cytosol] + g3ps [cytosol]. ijo1366_T_ECOLI_1563_G3PSabcpp, no gene assigned.
- 4hba [cytosol] => 4hba [extracellular space]. T_ECOLI_254_DM_4HBA, no gene assigned.
- H2O [cytosol] + ATP [cytosol] + Phosphatidylglycerol (dihexadec-9-enoyl, n-C16:1) [cytosol] => ADP [cytosol] + Phosphate [cytosol] + H+ [cytosol] + pg161 [periplasm]. ijo1366_T_ECOLI_1615_PG161abcpp, no gene assigned.
- acgam1p [extracellular space] <=> acgam1p [periplasm]. ijo1366_T_ECOLI_1457_ACGAM1Ptex, no gene assigned.
- zn2 [extracellular space] <=> Zn2+ [periplasm]. ijo1366_T_ECOLI_2074_Zn2tex, no gene assigned.
- H2O [cytosol] + ATP [cytosol] + Zn2+ [periplasm] => ADP [cytosol] + Phosphate [cytosol] + Zn2+ [cytosol] + H+ [cytosol]. ijo1366_T_ECOLI_1642_ZNabcpp, no gene assigned.
- Zn2+ [cytosol] + H+ [periplasm] => Zn2+ [periplasm] + H+ [cytosol]. ijo1366_T_ECOLI_1896_ZN2t3pp, no gene assigned.
- Zn2+ [periplasm] => Zn2+ [cytosol]. ijo1366_T_ECOLI_2075_ZN2tpp, no gene assigned.
- H2O [cytosol] + ATP [cytosol] + Zn2+ [cytosol] => ADP [cytosol] + Phosphate [cytosol] + Zn2+ [periplasm] + H+ [cytosol]. ijo1366_T_ECOLI_1641_ZN2abcpp, no gene assigned.
- etha [extracellular space] <=> etha [periplasm]. ijo1366_T_ECOLI_1723_ETHAtex, no gene assigned.
- H+ [periplasm] + etha [periplasm] => H+ [cytosol] + etha [cytosol]. ijo1366_T_ECOLI_1724_ETHAt2pp, no gene assigned.
- H2O [cytosol] + ATP [cytosol] + 1,2-ditetradecanoyl-sn-glycerol 3-phosphate [cytosol] => ADP [cytosol] + Phosphate [cytosol] + H+ [cytosol] + pa140 [periplasm]. ijo1366_T_ECOLI_1598_PA140abcpp, no gene assigned.
- 2agpg160 [periplasm] => 2-Acyl-sn-glycero-3-phosphoglycerol (n-C16:0) [cytosol]. ijo1366_T_ECOLI_1414_2AGPG160tipp, no gene assigned.
- acgam [extracellular space] <=> acgam [periplasm]. ijo1366_T_ECOLI_1455_ACGAtex, no gene assigned.
- Phosphoenolpyruvate [cytosol] + acgam [periplasm] => Pyruvate [cytosol] + acgam6p [cytosol]. ijo1366_T_ECOLI_1456_ACGAptspp, no gene assigned.
- ethso3 [extracellular space] <=> ethso3 [periplasm]. ijo1366_T_ECOLI_1725_ETHSO3tex, no gene assigned.
- H2O [cytosol] + ATP [cytosol] + ethso3 [periplasm] => ADP [cytosol] + Phosphate [cytosol] + H+ [cytosol] + Ethanesulfonate [cytosol]. ijo1366_T_ECOLI_1550_ETHSO3abcpp, no gene assigned.
- for [extracellular space] <=> for [periplasm]. ijo1366_T_ECOLI_1750_FORtex, no gene assigned.
- for [periplasm] + 2 H+ [cytosol] + Q [cytosol] => CO2 [cytosol] + H+ [periplasm] + QH2 [cytosol]. ECOLI_1752_FDH4pp_nottransport, no gene assigned.
- Nitrate [periplasm] + QH2 [cytosol] => H2O [periplasm] + Nitrite [periplasm] + Q [cytosol]. ijo1366_ECOLI_1987_NO3R1bpp_nottransport, no gene assigned.
- 2 H+ [periplasm] + Nitrite [periplasm] + 3 Menaquinol [cytosol] => 2 H2O [periplasm] + 3 mql7 [cytosol] + nh4 [periplasm]. ijo1366_T_ECOLI_1366_NTRIR4pp, no gene assigned.
- 2 H+ [cytosol] + H2 [cytosol] + mql7 [cytosol] => 2 H+ [periplasm] + Menaquinol [cytosol]. ijo1366_T_ECOLI_1360_HYD2pp, no gene assigned.
- Menaquinol [cytosol] + DMSO [periplasm] => H2O [periplasm] + Methyl sulfide [periplasm] + mql7 [cytosol]. ijo1366_ECOLI_1709_DMSOR1pp_nottransport, no gene assigned.
- dms [extracellular space] <=> Methyl sulfide [periplasm]. ijo1366_T_ECOLI_1707_DMStex, no gene assigned.
- NADH [cytosol] + 4 H+ [cytosol] + mql7 [cytosol] => NAD [cytosol] + 3 H+ [periplasm] + Menaquinol [cytosol]. ijo1366_T_ECOLI_1379_NADH17pp, no gene assigned.
- Nitrate [periplasm] + Menaquinol [cytosol] => H2O [periplasm] + Nitrite [periplasm] + mql7 [cytosol]. ijo1366_ECOLI_1963_NO3R2bpp_nottransport, no gene assigned.
- H+ [periplasm] + Nitrite [periplasm] <=> H+ [cytosol] + no2 [cytosol]. ijo1366_T_ECOLI_1866_NO2t2rpp, no gene assigned.
- no2 [cytosol] + Nitrate [periplasm] => Nitrite [periplasm] + no3 [cytosol]. ijo1366_T_ECOLI_1984_NO3t7pp, no gene assigned.
- 2 H+ [periplasm] + Nitrite [periplasm] + 3 QH2 [cytosol] => 2 H2O [periplasm] + 3 Q [cytosol] + nh4 [periplasm]. ijo1366_T_ECOLI_1371_NTRIR3pp, no gene assigned.
- H2O [periplasm] + glc-D [periplasm] + Q [cytosol] => H+ [periplasm] + glcn [periplasm] + QH2 [cytosol]. ijo1366_ECOLI_1798_GLCDpp_nottransport, no gene assigned.
- 0.5 O2 [cytosol] + 4 H+ [cytosol] + QH2 [cytosol] => H2O [cytosol] + 4 H+ [periplasm] + Q [cytosol]. ijo1366_T_ECOLI_1378_CYTBO3_4pp, no gene assigned.
- NADH [cytosol] + 4 H+ [cytosol] + Q [cytosol] => NAD [cytosol] + 3 H+ [periplasm] + QH2 [cytosol]. ijo1366_T_ECOLI_1380_NADH16pp, no gene assigned.
- 2 H+ [cytosol] + no3 [cytosol] + QH2 [cytosol] => H2O [cytosol] + 2 H+ [periplasm] + no2 [cytosol] + Q [cytosol]. ijo1366_T_ECOLI_1365_NO3R1pp, no gene assigned.
- 2 H+ [cytosol] + H2 [cytosol] + Q [cytosol] => 2 H+ [periplasm] + QH2 [cytosol]. ijo1366_T_ECOLI_1361_HYD1pp, no gene assigned.
- 0.5 O2 [cytosol] + 2 H+ [cytosol] + QH2 [cytosol] => H2O [cytosol] + 2 H+ [periplasm] + Q [cytosol]. ijo1366_T_ECOLI_1359_CYTBDpp, no gene assigned.
- for [periplasm] + 2 H+ [cytosol] + Q [cytosol] => co2 [periplasm] + H+ [periplasm] + QH2 [cytosol]. Formate dehydrogenase (quinone-8) (periplasm), no gene assigned.
- no2 [extracellular space] <=> Nitrite [periplasm]. ijo1366_T_ECOLI_1985_NO2tex, no gene assigned.
- 2 H+ [cytosol] + no3 [cytosol] + Menaquinol [cytosol] => H2O [cytosol] + 2 H+ [periplasm] + no2 [cytosol] + mql7 [cytosol]. ijo1366_T_ECOLI_1364_NO3R2pp, no gene assigned.
- for [periplasm] + 2 H+ [cytosol] + mql7 [cytosol] => CO2 [cytosol] + H+ [periplasm] + Menaquinol [cytosol]. ECOLI_1751_FDH5pp_nottransport, no gene assigned.
- 0.5 O2 [cytosol] + 2 H+ [cytosol] + Menaquinol [cytosol] => H2O [cytosol] + 2 H+ [periplasm] + mql7 [cytosol]. ijo1366_T_ECOLI_1363_CYTBD2pp, no gene assigned.
- for [periplasm] + 2 H+ [cytosol] + mql7 [cytosol] => co2 [periplasm] + H+ [periplasm] + Menaquinol [cytosol]. Formate Dehydrogenase (menaquinone-8) (periplasm), no gene assigned.
- H+ [periplasm] + tmao [periplasm] + Menaquinol [cytosol] => H2O [periplasm] + tma [periplasm] + mql7 [cytosol]. ijo1366_ECOLI_1863_TMAOR1pp_nottransport, no gene assigned.
- tma [extracellular space] <=> tma [periplasm]. ijo1366_T_ECOLI_2043_TMAtex, no gene assigned.
- for [periplasm] + H+ [periplasm] => for [cytosol] + H+ [cytosol]. ijo1366_T_ECOLI_1753_FORt2pp, no gene assigned.
- for [cytosol] => for [periplasm]. ijo1366_T_ECOLI_1749_FORtppi, no gene assigned.
- glyc3p [extracellular space] <=> glyc3p [periplasm]. ijo1366_T_ECOLI_1823_GLYC3Ptex, no gene assigned.
- H2O [cytosol] + ATP [cytosol] + glyc3p [periplasm] => ADP [cytosol] + Phosphate [cytosol] + H+ [cytosol] + Glycerol-3-phosphate [cytosol]. ijo1366_T_ECOLI_1569_GLYC3Pabcpp, no gene assigned.
- Phosphate [cytosol] + glyc3p [periplasm] => Phosphate [periplasm] + Glycerol-3-phosphate [cytosol]. ijo1366_T_ECOLI_1824_GLYC3Pt6pp, no gene assigned.
- nh4 [extracellular space] <=> nh4 [periplasm]. ijo1366_T_ECOLI_1976_NH4tex, no gene assigned.
- fald [extracellular space] <=> fald [periplasm]. ijo1366_T_ECOLI_1730_FALDtex, no gene assigned.
- fald [periplasm] <=> Formaldehyde [cytosol]. ijo1366_T_ECOLI_1731_FALDtpp, no gene assigned.
- pser-L [extracellular space] <=> pser-L [periplasm]. ijo1366_T_ECOLI_2016_PSERtex, no gene assigned.
- mal-L [extracellular space] <=> mal-L [periplasm]. ijo1366_T_ECOLI_1936_MALtex, no gene assigned.
- 3 H+ [periplasm] + mal-L [periplasm] => 3 H+ [cytosol] + L-Malate [cytosol]. ijo1366_T_ECOLI_1376_MALt2_3pp, no gene assigned.
- H+ [periplasm] + L-Malate [cytosol] => H+ [cytosol] + mal-L [periplasm]. L-malate transport out via proton antiport (periplasm), no gene assigned.
- 2 H+ [periplasm] + mal-L [periplasm] => 2 H+ [cytosol] + L-Malate [cytosol]. ijo1366_T_ECOLI_1368_MALt2_2pp, no gene assigned.
- H+ [periplasm] + cbl1 [extracellular space] => H+ [cytosol] + cbl1 [periplasm]. ijo1366_T_ECOLI_1650_CBL1tonex, no gene assigned.
- H2O [cytosol] + ATP [cytosol] + cbl1 [periplasm] => ADP [cytosol] + Phosphate [cytosol] + H+ [cytosol] + cbl1 [cytosol]. ijo1366_T_ECOLI_1525_CBL1abcpp, no gene assigned.
- cys-L [extracellular space] <=> cys-L [periplasm]. ijo1366_T_ECOLI_1687_CYStex, no gene assigned.
- H2O [cytosol] + ATP [cytosol] + cys-L [periplasm] => ADP [cytosol] + Phosphate [cytosol] + H+ [cytosol] + L-Cysteine [cytosol]. ijo1366_T_ECOLI_1549_CYSabcpp, no gene assigned.
- H2O [cytosol] + ATP [cytosol] + L-Cysteine [cytosol] => ADP [cytosol] + Phosphate [cytosol] + H+ [cytosol] + cys-L [periplasm]. ijo1366_T_ECOLI_1548_CYSabc2pp, no gene assigned.
- L-Cysteine [cytosol] => cys-L [periplasm]. ijo1366_T_ECOLI_1686_CYStpp, no gene assigned.
- H+ [periplasm] + fe3hox-un [cytosol] => H+ [cytosol] + fe3hox-un [periplasm]. T_ECOLI_1739_FE3HOXUtex, no gene assigned.
- H+ [periplasm] + fe3hox-un [periplasm] => H+ [cytosol] + fe3hox-un [extracellular space]. T_ECOLI_1740_FE3HOXUtpp, no gene assigned.
- H+ [periplasm] + fe3hox-un [periplasm] => H+ [cytosol] + fe3hox-un [extracellular space]. Fe(III)hydroxamate unloaded secretion (extracellular), no gene assigned.
- galct-D [extracellular space] <=> galct-D [periplasm]. ijo1366_T_ECOLI_1779_GALCTtex, no gene assigned.
- H+ [periplasm] + galct-D [periplasm] <=> H+ [cytosol] + galct-D [cytosol]. ijo1366_T_ECOLI_1780_GALCTt2rpp, no gene assigned.
- cys-D [extracellular space] <=> D-Cysteine [periplasm]. ijo1366_T_ECOLI_1685_CYSDtex, no gene assigned.
- H2O [cytosol] + ATP [cytosol] + D-Cysteine [periplasm] => ADP [cytosol] + Phosphate [cytosol] + H+ [cytosol] + D-Cysteine [cytosol]. ijo1366_T_ECOLI_1547_CYSDabcpp, no gene assigned.
- gmp [extracellular space] <=> gmp [periplasm]. ijo1366_T_ECOLI_1828_GMPtex, no gene assigned.
- gal-bD [extracellular space] <=> gal-bD [periplasm]. ijo1366_T_ECOLI_1775_GALBDtex, no gene assigned.
- H2O [cytosol] + ATP [cytosol] + Phosphatidylethanolamine (didodecanoyl, n-C12:0) [cytosol] => ADP [cytosol] + Phosphate [cytosol] + H+ [cytosol] + pe120 [periplasm]. ijo1366_T_ECOLI_1604_PE120abcpp, no gene assigned.
- co2 [periplasm] <=> CO2 [cytosol]. ijo1366_T_ECOLI_1662_CO2tpp, no gene assigned.
- xmp [extracellular space] <=> xmp [periplasm]. ijo1366_T_ECOLI_2070_XMPtex, no gene assigned.
- 12dgr181 [periplasm] => 1,2-Diacyl-sn-glycerol (dioctadec-11-enoyl, n-C18:1) [cytosol]. ijo1366_T_ECOLI_1387_12DGR181tipp, no gene assigned.
- 2hdec9eg3p [periplasm] => 2-hexadec-9-enoyl-sn-glycerol 3-phosphate [cytosol]. ijo1366_T_ECOLI_1425_2AGPA161tipp, no gene assigned.
- Pyruvate [extracellular space] <=> pyr [periplasm]. ijo1366_T_ECOLI_2018_PYRtex, no gene assigned.
- trp-L [extracellular space] <=> trp-L [periplasm]. ijo1366_T_ECOLI_2046_TRPtex, no gene assigned.
- trp-L [periplasm] + H+ [periplasm] <=> L-Tryptophan [cytosol] + H+ [cytosol]. ijo1366_T_ECOLI_1885_TRPt2rpp, no gene assigned.
- psclys [extracellular space] <=> psclys [periplasm]. ijo1366_T_ECOLI_2015_PSCLYStex, no gene assigned.
- H+ [periplasm] + psclys [periplasm] => H+ [cytosol] + Psicoselysine [cytosol]. ijo1366_T_ECOLI_1872_PSCLYSt2pp, no gene assigned.
- 2agpg141 [periplasm] => 2-Acyl-sn-glycero-3-phosphoglycerol (n-C14:1) [cytosol]. ijo1366_T_ECOLI_1413_2AGPG141tipp, no gene assigned.
- H+ [periplasm] + anhgm3p [periplasm] => H+ [cytosol] + N-Acetyl-D-glucosamine(anhydrous)N-Acetylmuramyl-tripeptide [cytosol]. ijo1366_ECOLI_1497_AGM3Pt2pp_nottransport, no gene assigned.
- 12ppd-S [extracellular space] <=> 12ppd-S [periplasm]. ijo1366_T_ECOLI_1390_12PPDStex, no gene assigned.
- 12ppd-S [periplasm] <=> 12ppd-S [cytosol]. ijo1366_T_ECOLI_1391_12PPDStpp, no gene assigned.
- ser-D [extracellular space] <=> ser-D [periplasm]. ijo1366_T_ECOLI_2023_DSERtex, no gene assigned.
- H+ [periplasm] + ser-D [periplasm] => H+ [cytosol] + ser-D [cytosol]. ijo1366_T_ECOLI_1876_DSERt2pp, no gene assigned.
- H2O [cytosol] + ATP [cytosol] + Phosphatidylglycerophosphate (dihexadec-9-enoyl, n-C16:1) [cytosol] => ADP [cytosol] + Phosphate [cytosol] + H+ [cytosol] + pgp161 [periplasm]. ijo1366_T_ECOLI_1622_PGP161abcpp, no gene assigned.
- gal [extracellular space] <=> gal [periplasm]. ijo1366_T_ECOLI_1776_GALtex, no gene assigned.
- H2O [cytosol] + ATP [cytosol] + gal [periplasm] => ADP [cytosol] + Phosphate [cytosol] + H+ [cytosol] + gal [cytosol]. ijo1366_T_ECOLI_1564_GALabcpp, no gene assigned.
- H+ [periplasm] + gal [periplasm] => H+ [cytosol] + gal [cytosol]. ijo1366_T_ECOLI_1777_GALt2pp, no gene assigned.
- 3'-CMP [extracellular space] <=> 3cmp [periplasm]. ijo1366_T_ECOLI_1433_3CMPtex, no gene assigned.
- chol [extracellular space] <=> chol [periplasm]. ijo1366_T_ECOLI_1655_CHLtex, no gene assigned.
- H2O [cytosol] + ATP [cytosol] + chol [periplasm] => ADP [cytosol] + Phosphate [cytosol] + H+ [cytosol] + chol [cytosol]. ijo1366_T_ECOLI_1528_CHLabcpp, no gene assigned.
- H+ [periplasm] + chol [periplasm] => H+ [cytosol] + chol [cytosol]. ijo1366_T_ECOLI_1656_CHLt2pp, no gene assigned.
- LalaDgluMdapDala [extracellular space] <=> LalaDgluMdapDala [periplasm]. ijo1366_T_ECOLI_1927_4PEPTtex, no gene assigned.
- H2O [cytosol] + ATP [cytosol] + LalaDgluMdapDala [periplasm] => ADP [cytosol] + Phosphate [cytosol] + H+ [cytosol] + L-alanine-D-glutamate-meso-2,6-diaminoheptanedioate-D-alanine [cytosol]. ijo1366_ECOLI_1928_4PEPTabcpp_nottransport, no gene assigned.
- acgal [extracellular space] <=> acgal [periplasm]. ijo1366_T_ECOLI_1453_ACGALtex, no gene assigned.
- ni2 [extracellular space] <=> ni2 [periplasm]. ijo1366_T_ECOLI_1978_NI2tex, no gene assigned.
- H2O [cytosol] + ATP [cytosol] + ni2 [periplasm] => ADP [cytosol] + Phosphate [cytosol] + H+ [cytosol] + ni2 [cytosol]. ijo1366_T_ECOLI_1595_NI2uabcpp, no gene assigned.
- H2O [cytosol] + ATP [cytosol] + ni2 [cytosol] => ADP [cytosol] + Phosphate [cytosol] + H+ [cytosol] + ni2 [periplasm]. ijo1366_T_ECOLI_1594_NI2abcpp, no gene assigned.
- ni2 [periplasm] => ni2 [cytosol]. ijo1366_T_ECOLI_1979_NI2tpp, no gene assigned.
- H+ [periplasm] + ni2 [cytosol] => H+ [cytosol] + ni2 [periplasm]. ijo1366_T_ECOLI_1865_NI2t3pp, no gene assigned.
- etoh [extracellular space] <=> etoh [periplasm]. ijo1366_T_ECOLI_1726_ETOHtex, no gene assigned.
- H+ [periplasm] + etoh [periplasm] <=> H+ [cytosol] + etoh [cytosol]. T_ECOLI_1727_ETOHt2rpp, no gene assigned.
- etoh [periplasm] <=> etoh [cytosol]. Ethanol reversible transport via diffusion (periplasm), no gene assigned.
- 23cgmp [extracellular space] <=> 23cgmp [periplasm]. ijo1366_T_ECOLI_1398_23CGMPtex, no gene assigned.
- H2O [cytosol] + ATP [cytosol] + 1,2-didodecanoyl-sn-glycerol 3-phosphate [cytosol] => ADP [cytosol] + Phosphate [cytosol] + H+ [cytosol] + pa120 [periplasm]. ijo1366_T_ECOLI_1597_PA120abcpp, no gene assigned.
- oxam [cytosol] => oxam [extracellular space]. T_ECOLI_1115_DM_OXAM, no gene assigned.
- H2O [cytosol] + ATP [cytosol] + Phosphatidylglycerol (ditetradecanoyl, n-C14:0) [cytosol] => ADP [cytosol] + Phosphate [cytosol] + H+ [cytosol] + pg140 [periplasm]. ijo1366_T_ECOLI_1612_PG140abcpp, no gene assigned.
- acmana [extracellular space] <=> acmana [periplasm]. ijo1366_T_ECOLI_1458_ACMANAtex, no gene assigned.
- Phosphoenolpyruvate [cytosol] + acmana [periplasm] => Pyruvate [cytosol] + acmanap [cytosol]. ijo1366_T_ECOLI_1459_ACMANAptspp, no gene assigned.
- 2ddglcn [extracellular space] <=> 2ddglcn [periplasm]. ijo1366_T_ECOLI_1419_DDGLCNtex, no gene assigned.
- H+ [periplasm] + 2ddglcn [periplasm] <=> H+ [cytosol] + 2ddglcn [cytosol]. ijo1366_T_ECOLI_1420_DDGLCNt2rpp, no gene assigned.
- g6p [extracellular space] <=> g6p [periplasm]. ijo1366_T_ECOLI_1773_G6Ptex, no gene assigned.
- 2 Phosphate [cytosol] + g6p [periplasm] => 2 Phosphate [periplasm] + D-glucose-6-phosphate [cytosol]. ijo1366_T_ECOLI_1774_G6Pt6_2pp, no gene assigned.
- H2O [cytosol] + ATP [cytosol] + Phosphatidylglycerol (dioctadec-11-enoyl, n-C18:1) [cytosol] => ADP [cytosol] + Phosphate [cytosol] + H+ [cytosol] + pg181 [periplasm]. ijo1366_T_ECOLI_1617_PG181abcpp, no gene assigned.
- o2 [extracellular space] <=> O2 [periplasm]. ijo1366_T_ECOLI_1990_O2tex, no gene assigned.
- cyan [extracellular space] <=> cyan [periplasm]. ijo1366_T_ECOLI_1682_CYANtex, no gene assigned.
- hxan [extracellular space] <=> hxan [periplasm]. ijo1366_T_ECOLI_1911_HYXNtex, no gene assigned.
- hxan [periplasm] <=> HYXN [cytosol]. ijo1366_T_ECOLI_1912_HYXNtpp, no gene assigned.
- Acetaldehyde [extracellular space] <=> acald [periplasm]. ijo1366_T_ECOLI_1451_ACALDtex, no gene assigned.
- acald [periplasm] <=> Acetaldehyde [cytosol]. ijo1366_T_ECOLI_1452_ACALDtpp, no gene assigned.
- H2O [cytosol] + ATP [cytosol] + Phosphatidylethanolamine (ditetradec-7-enoyl, n-C14:1) [cytosol] => ADP [cytosol] + Phosphate [cytosol] + H+ [cytosol] + pe141 [periplasm]. ijo1366_T_ECOLI_1606_PE141abcpp, no gene assigned.
- cynt [extracellular space] <=> cynt [periplasm]. ijo1366_T_ECOLI_1683_CYNTtex, no gene assigned.
- H+ [periplasm] + cynt [periplasm] => H+ [cytosol] + cynt [cytosol]. ijo1366_T_ECOLI_1684_CYNTt2pp, no gene assigned.
- 3hpppn [extracellular space] <=> 3hpppn [periplasm]. ijo1366_T_ECOLI_1437_HPPPNtex, no gene assigned.
- 3hpppn [periplasm] + H+ [periplasm] <=> 3-(3-hydroxy-phenyl)propionate [cytosol] + H+ [cytosol]. ijo1366_T_ECOLI_1438_HPPPNt2rpp, no gene assigned.
- H+ [periplasm] + hom-L [cytosol] => H+ [cytosol] + hom-L [periplasm]. ijo1366_T_ECOLI_1841_HOMt2pp, no gene assigned.
- hom-L [extracellular space] <=> hom-L [periplasm]. ijo1366_T_ECOLI_1909_HOMtex, no gene assigned.
- frulys [extracellular space] <=> frulys [periplasm]. ijo1366_T_ECOLI_1757_FRULYStex, no gene assigned.
- H+ [periplasm] + frulys [periplasm] => H+ [cytosol] + Fructoselysine [cytosol]. ijo1366_T_ECOLI_1758_FRULYSt2pp, no gene assigned.
- galur [extracellular space] <=> galur [periplasm]. ijo1366_T_ECOLI_1787_GALURtex, no gene assigned.
- H+ [periplasm] + galur [periplasm] <=> H+ [cytosol] + galur [cytosol]. ijo1366_T_ECOLI_1788_GALURt2rpp, no gene assigned.
- gam [extracellular space] <=> gam [periplasm]. ijo1366_T_ECOLI_1789_GAMtex, no gene assigned.
- Phosphoenolpyruvate [cytosol] + gam [periplasm] => Pyruvate [cytosol] + gam6p [cytosol]. ijo1366_T_ECOLI_1790_GAMptspp, no gene assigned.
- Glucuronate [extracellular space] <=> glcur [periplasm]. ijo1366_T_ECOLI_1804_GLCURtex, no gene assigned.
- H+ [periplasm] + glcur [periplasm] <=> H+ [cytosol] + glcur [cytosol]. ijo1366_T_ECOLI_1805_GLCURt2rpp, no gene assigned.
- so3 [extracellular space] <=> so3 [periplasm]. ijo1366_T_ECOLI_2028_SO3tex, no gene assigned.
- his-L [extracellular space] <=> his-L [periplasm]. ijo1366_T_ECOLI_1908_HIStex, no gene assigned.
- H+ [periplasm] + his-L [periplasm] <=> H+ [cytosol] + L-Histidine [cytosol]. ijo1366_T_ECOLI_1840_HISt2rpp, no gene assigned.
- H2O [cytosol] + ATP [cytosol] + his-L [periplasm] => ADP [cytosol] + Phosphate [cytosol] + H+ [cytosol] + L-Histidine [cytosol]. ijo1366_T_ECOLI_1573_HISabcpp, no gene assigned.
- H2O [cytosol] + ATP [cytosol] + Phosphate [periplasm] => ADP [cytosol] + 2 Phosphate [cytosol] + H+ [cytosol]. ijo1366_T_ECOLI_1626_PIuabcpp, no gene assigned.
- cu2 [extracellular space] <=> cu2 [periplasm]. ijo1366_T_ECOLI_1680_CU2tex, no gene assigned.
- cu2 [periplasm] => cu2 [cytosol]. ijo1366_T_ECOLI_1681_CU2tpp, no gene assigned.
- H2O [cytosol] + ATP [cytosol] + cu2 [cytosol] => ADP [cytosol] + Phosphate [cytosol] + H+ [cytosol] + cu2 [periplasm]. ijo1366_T_ECOLI_1546_CU2abcpp, no gene assigned.
- gly [extracellular space] <=> gly [periplasm]. ijo1366_T_ECOLI_1811_GLYtex, no gene assigned.
- gly [periplasm] + H+ [periplasm] => Glycine [cytosol] + H+ [cytosol]. ijo1366_T_ECOLI_1812_GLYt2pp, no gene assigned.
- xtsn [extracellular space] <=> xtsn [periplasm]. ijo1366_T_ECOLI_2071_XTSNtex, no gene assigned.
- H+ [periplasm] + xtsn [periplasm] <=> H+ [cytosol] + xtsn [cytosol]. ijo1366_T_ECOLI_1893_XTSNt2rpp, no gene assigned.
- val-L [extracellular space] <=> L-Valine [periplasm]. ijo1366_T_ECOLI_2067_VALtex, no gene assigned.
- H+ [periplasm] + L-Valine [periplasm] <=> H+ [cytosol] + L-Valine [cytosol]. ijo1366_T_ECOLI_1891_VALt2rpp, no gene assigned.
- H2O [cytosol] + ATP [cytosol] + L-Valine [periplasm] => ADP [cytosol] + Phosphate [cytosol] + H+ [cytosol] + L-Valine [cytosol]. ijo1366_T_ECOLI_1639_VALabcpp, no gene assigned.
- hxa [extracellular space] <=> hxa [periplasm]. ijo1366_T_ECOLI_1910_HXAtex, no gene assigned.
- ATP [cytosol] + CoA [cytosol] + H+ [periplasm] + hxa [periplasm] => PPi [cytosol] + AMP [cytosol] + H+ [cytosol] + hxcoa [cytosol]. ijo1366_ECOLI_1533_FACOAL60t2pp_nottransport, no gene assigned.
- H+ [periplasm] + hxa [periplasm] <=> H+ [cytosol] + hxa [cytosol]. ijo1366_T_ECOLI_1842_HEXt2rpp, no gene assigned.
- 2agpe141 [periplasm] => 2-Acyl-sn-glycero-3-phosphoethanolamine (n-C14:1) [cytosol]. ijo1366_T_ECOLI_1406_2AGPE141tipp, no gene assigned.
- H2O [cytosol] + ATP [cytosol] + Heme [cytosol] => ADP [cytosol] + Phosphate [cytosol] + pheme [periplasm] + H+ [cytosol]. ijo1366_T_ECOLI_1625_PHEMEabcpp, no gene assigned.
- pheme [periplasm] => pheme [extracellular space]. ijo1366_T_ECOLI_2005_PHEMEtiex, no gene assigned.
- 23dappa [extracellular space] <=> 23dappa [periplasm]. ijo1366_T_ECOLI_1400_23DAPPAtex, no gene assigned.
- H+ [periplasm] + 23dappa [periplasm] => H+ [cytosol] + 2,3-Diaminopropionate [cytosol]. ijo1366_T_ECOLI_1401_23DAPPAt2pp, no gene assigned.

Subsystem: Transport